One subsystem of Lactobacillus reuteri strain KLR3003 (Tjmoutinho/Lactobacillus), a genome-scale metabolic model of Limosilactobacillus reuteri: 8 reactions and 15 genes.
The model file names no subsystems; reactions are grouped by the subsystem or pathway that their identifiers have in BiGG, VMH, KEGG or MetaCyc, so a group may be only a fragment of its pathway.

1. (R)-Lactate:ferricytochrome-c 2-oxidoreductase, EC 1.1.2.4
   2 Cytochrome c3+ + D-Lactate <=> Pyruvate + 2 H+ + 2 Cytochrome c2+  (cytosol)
   Genes: 1598_._300_._peg_._1245 or 1598_._300_._peg_._127 or 1598_._300_._peg_._1302 or 1598_._300_._peg_._1612 or 1598_._300_._peg_._544

2. ATP:pyruvate,water phosphotransferase, EC 2.7.9.2
   H2O + ATP + Pyruvate => Phosphate + AMP + Phosphoenolpyruvate + 3 H+  (cytosol)
   Genes: 1598_._300_._peg_._134 or 1598_._300_._peg_._1843

3. (R)-Lactate:NAD+ oxidoreductase, EC 1.1.1.28
   NAD + D-Lactate <=> NADH + Pyruvate + H+  (cytosol)
   Genes: (1598_._300_._peg_._1245 or 1598_._300_._peg_._127 or 1598_._300_._peg_._1302 or 1598_._300_._peg_._1612 or 1598_._300_._peg_._544) or (1598_._300_._peg_._1245 or 1598_._300_._peg_._127 or 1598_._300_._peg_._1302 or 1598_._300_._peg_._1612 or 1598_._300_._peg_._544)

4. (S)-Lactate:ferricytochrome-c 2-oxidoreductase, EC 1.1.2.3
   2 Cytochrome c3+ + L-Lactate <=> Pyruvate + 2 H+ + 2 Cytochrome c2+  (cytosol)
   Genes: 1598_._300_._peg_._1512 or 1598_._300_._peg_._1588 or 1598_._300_._peg_._571 or 1598_._300_._peg_._983

5. oxaloacetate carboxy-lyase (pyruvate-forming), EC 1.1.1.38, 1.1.1.40, 4.1.1.112
   Oxaloacetate + H+ => CO2 + Pyruvate  (cytosol)
   Genes: 1598_._300_._peg_._976

6. (S)-malate:NAD+ oxidoreductase (decarboxylating), EC 1.1.1.38, 1.1.1.39
   NAD + L-Malate => NADH + CO2 + Pyruvate  (cytosol)
   Genes: 1598_._300_._peg_._2000

7. diphosphate:acetate phosphotransferase, EC 2.7.2.12
   PPi + Acetate <=> Phosphate + Acetylphosphate  (cytosol)
   Genes: 1598_._300_._peg_._274

8. (S)-lactate acetaldehyde-lyase (formate-forming), EC 4.1.2.36
   L-Lactate <=> Formate + Acetaldehyde  (cytosol)
   Genes: 1598_._300_._peg_._714

Genes: 1598_._300_._peg_._1245, 1598_._300_._peg_._127, 1598_._300_._peg_._1302, 1598_._300_._peg_._1612, 1598_._300_._peg_._544, 1598_._300_._peg_._134, 1598_._300_._peg_._1843, 1598_._300_._peg_._976, 1598_._300_._peg_._1512, 1598_._300_._peg_._1588, 1598_._300_._peg_._571, 1598_._300_._peg_._983, 1598_._300_._peg_._2000, 1598_._300_._peg_._274, 1598_._300_._peg_._714

Subsystem: Pyruvate metabolism